adenine and adenosine salvage III in an organism or community that the file does not name
Subsystem of Mada85 (Talon-Jost/SynCom), a genome-scale metabolic model of an organism or community that the file does not name. It holds 20 reactions and 3 genes.

1. Adenosine aminohydrolase, EC 3.5.4.4
   H2O + H+ + Adenosine => NH3 + Inosine  (cytosol)
   Genes: gnl_DSMZ_unitig_0_quiver_consensus_2411784_2410678
   KEGG R01560; MetaNetX MNXR95432

2. inosine:phosphate alpha-D-ribosyltransferase, EC 2.4.2.1
   Phosphate + Inosine <=> Ribose 1-phosphate + HYXN  (cytosol)
   Genes: gnl_DSMZ_unitig_0_quiver_consensus_2405958_2406749
   KEGG R01863; MetaNetX MNXR103347

3. IMP:diphosphate phospho-D-ribosyltransferase, EC 2.4.2.8
   PRPP + HYXN => PPi + H+ + IMP  (cytosol)
   KEGG R01132; MetaNetX MNXR100752

4. Deoxyinosine:orthophosphate ribosyltransferase, EC 2.4.2.2, 2.4.2.4
   Phosphate + Deoxyinosine <=> HYXN + deoxyribose-1-phosphate  (cytosol)
   Genes: gnl_DSMZ_unitig_0_quiver_consensus_2405958_2406749 or gnl_DSMZ_unitig_0_quiver_consensus_2413443_2412280
   KEGG R02748; MetaNetX MNXR103348

5. Deoxyguanosine:orthophosphate ribosyltransferase, EC 2.4.2.2, 2.4.2.4
   Phosphate + Deoxyguanosine <=> Guanine + deoxyribose-1-phosphate  (cytosol)
   Genes: gnl_DSMZ_unitig_0_quiver_consensus_2405958_2406749 or gnl_DSMZ_unitig_0_quiver_consensus_2413443_2412280
   KEGG R01969; MetaNetX MNXR103346

6. GMP:diphosphate 5-phospho-alpha-D-ribosyltransferase, EC 2.4.2.8
   PRPP + Guanine => PPi + H+ + GMP  (cytosol)
   KEGG R01229; MetaNetX MNXR100409

7. guanosine:phosphate alpha-D-ribosyltransferase, EC 2.4.2.1
   Phosphate + Guanosine <=> Ribose 1-phosphate + Guanine  (cytosol)
   Genes: gnl_DSMZ_unitig_0_quiver_consensus_2405958_2406749
   KEGG R02147; MetaNetX MNXR103345

8. Adenosine:phosphate alpha-D-ribosyltransferase, EC 2.4.2.1
   Phosphate + Adenosine <=> Adenine + Ribose 1-phosphate  (cytosol)
   Genes: gnl_DSMZ_unitig_0_quiver_consensus_2405958_2406749
   KEGG R01561; MetaNetX MNXR103343

9. AMP:diphosphate phospho-D-ribosyltransferase, EC 2.4.2.8
   PRPP + Adenine => PPi + H+ + AMP  (cytosol)
   KEGG R00190; MetaNetX MNXR95482

10. Deoxyadenosine:orthophosphate ribosyltransferase, EC 2.4.2.1
   Phosphate + Deoxyadenosine <=> Adenine + deoxyribose-1-phosphate  (cytosol)
   Genes: gnl_DSMZ_unitig_0_quiver_consensus_2405958_2406749
   KEGG R02557; MetaNetX MNXR103344

11. deoxyuridine:orthophosphate 2-deoxy-D-ribosyltransferase, EC 2.4.2.2, 2.4.2.4
   Phosphate + Deoxyuridine <=> Uracil + deoxyribose-1-phosphate  (cytosol)
   Genes: gnl_DSMZ_unitig_0_quiver_consensus_2405958_2406749 or gnl_DSMZ_unitig_0_quiver_consensus_2413443_2412280
   KEGG R02484; MetaNetX MNXR97818

12. purine-nucleoside:phosphate ribosyltransferase, EC 2.4.2.1
   Phosphate + Nebularine <=> Ribose 1-phosphate + Purine  (cytosol)
   Genes: gnl_DSMZ_unitig_0_quiver_consensus_2405958_2406749
   KEGG R08368; MetaNetX MNXR103350

13. N-Ribosylnicotinamide:orthophosphate ribosyltransferase, EC 2.4.2.1
   Phosphate + N-Ribosylnicotinamide => H+ + Ribose 1-phosphate + Nicotinamide  (cytosol)
   Genes: gnl_DSMZ_unitig_0_quiver_consensus_2405958_2406749
   KEGG R02294; MetaNetX MNXR103048

14. Nicotinate D-ribonucleoside:orthophosphate ribosyltransferase, EC 2.4.2.1
   Phosphate + Nicotinate D-ribonucleoside => H+ + Ribose 1-phosphate + Niacin  (cytosol)
   Genes: gnl_DSMZ_unitig_0_quiver_consensus_2405958_2406749
   KEGG R02295; MetaNetX MNXR102011

15. Xanthosine:orthophosphate ribosyltransferase, EC 2.4.2.1
   Phosphate + Xanthosine => Ribose 1-phosphate + XAN  (cytosol)
   Genes: gnl_DSMZ_unitig_0_quiver_consensus_2405958_2406749
   KEGG R02297; MetaNetX MNXR103349

16. XMP:pyrophosphate phosphoribosyltransferase, EC 2.4.2.8
   PRPP + XAN => PPi + H+ + XMP  (cytosol)
   KEGG R02142; MetaNetX MNXR105243

17. Deoxyadenosine aminohydrolase, EC 3.5.4.4
   H2O + H+ + Deoxyadenosine => NH3 + Deoxyinosine  (cytosol)
   Genes: gnl_DSMZ_unitig_0_quiver_consensus_2411784_2410678
   KEGG R02556; MetaNetX MNXR97076

18. 6-thioinosine 5'-monophosphate:diphosphate phospho-D-ribosyltransferase, EC 2.4.2.8
   PRPP + Mercaptopurine <=> PPi + 6-Thioinosine 5'-monophosphate  (cytosol)
   KEGG R08237; MetaNetX MNXR95099

19. 6-methylthiopurine 5'-monophosphate ribonucleotide:diphosphate phospho-D-ribosyltransferase, EC 2.4.2.8
   PRPP + 6-Methylmercaptopurine => PPi + 6-Methylthioinosine-5'-monophosphate  (cytosol)
   KEGG R08238; MetaNetX MNXR111796

20. 6-thioguanosine monophosphate:diphosphate phospho-D-ribosyltransferase, EC 2.4.2.8
   PRPP + Thioguanine <=> PPi + 6-Thioguanosine monophosphate  (cytosol)
   KEGG R08245; MetaNetX MNXR104799